A KEGG organism pathway
Organism: Clostridiales bacterium FE2010 (Prokaryotes > Bacteria > Clostridia > unclassified Eubacteriales)
Genes are placed on KEGG's reference pathway by orthology. The organism may not use every step.
Only part of this genome's gene assignments is listed here.

[Reaction sequence 1]
1) Oxaloacetate + Acetyl-CoA => Citrate. Citrate + CoA <=> Acetyl-CoA + H2O + Oxaloacetate (R00351, EC 2.3.3.3). Catalysed by citrate (Re)-synthase: JS518_14740.
2) Citrate => Isocitrate. Citrate <=> cis-Aconitate + H2O (R01325, EC 4.2.1.3). Catalysed by aconitate hydratase: JS518_10675. Then: Isocitrate <=> cis-Aconitate + H2O (R01900, EC 4.2.1.3). Catalysed by aconitate hydratase: JS518_10675. Alternatively: Citrate <=> Isocitrate (R01324, EC 4.2.1.3). Catalysed by aconitate hydratase: JS518_10675.
3) Isocitrate => 2-Oxoglutarate. Isocitrate + NADP+ <=> Oxalosuccinate + NADPH + H+ (R01899, EC 1.1.1.42). Catalysed by isocitrate dehydrogenase: JS518_06325. Then: Oxalosuccinate <=> 2-Oxoglutarate + CO2 (R00268, EC 1.1.1.42). Catalysed by isocitrate dehydrogenase: JS518_06325. Alternatively: Isocitrate + NADP+ <=> 2-Oxoglutarate + CO2 + NADPH + H+ (R00267, EC 1.1.1.42). Catalysed by isocitrate dehydrogenase: JS518_06325.

[Reaction sequence 2]
1) L-Glutamate => N-Acetyl-L-glutamate. Acetyl-CoA + L-Glutamate <=> CoA + N-Acetyl-L-glutamate (R00259, EC 2.3.1.1). Catalysed by glutamate N-acetyltransferase / amino-acid N-acetyltransferase: argJ (JS518_02355); N-acetylglutamate synthase: JS518_02360.
2) N-Acetyl-L-glutamate => N-Acetyl-L-glutamate 5-phosphate. ATP + N-Acetyl-L-glutamate <=> ADP + N-Acetyl-L-glutamate 5-phosphate (R02649, EC 2.7.2.8). Catalysed by acetylglutamate kinase: argB (JS518_02350).
3) N-Acetyl-L-glutamate 5-phosphate => N-Acetyl-L-glutamate 5-semialdehyde. N-Acetyl-L-glutamate 5-semialdehyde + Orthophosphate + NADP+ <=> N-Acetyl-L-glutamate 5-phosphate + NADPH + H+ (R03443, EC 1.2.1.38). Catalysed by N-acetyl-gamma-glutamyl-phosphate reductase: argC (JS518_02365).
4) N-Acetyl-L-glutamate 5-semialdehyde => N-Acetylornithine. N-Acetylornithine + 2-Oxoglutarate <=> N-Acetyl-L-glutamate 5-semialdehyde + L-Glutamate (R02283, EC 2.6.1.11). Catalysed by acetylornithine/N-succinyldiaminopimelate aminotransferase: JS518_02345.
5) N-Acetylornithine => L-Ornithine. N-Acetylornithine + L-Glutamate <=> L-Ornithine + N-Acetyl-L-glutamate (R02282, EC 2.3.1.35). Catalysed by glutamate N-acetyltransferase / amino-acid N-acetyltransferase: argJ.

[Further reactions]
- 3-Methyl-2-oxobutanoic acid <=> L-Valine. L-Valine + 2-Oxoglutarate <=> 3-Methyl-2-oxobutanoic acid + L-Glutamate (R01214, EC 2.6.1.42). Catalysed by branched-chain amino acid aminotransferase: JS518_06050.
- (S)-3-Methyl-2-oxopentanoic acid <=> L-Isoleucine. L-Isoleucine + 2-Oxoglutarate <=> (S)-3-Methyl-2-oxopentanoic acid + L-Glutamate (R02199, EC 2.6.1.42). Catalysed by branched-chain amino acid aminotransferase: JS518_06050.
- 3-Methyl-2-oxobutanoic acid + Acetyl-CoA => alpha-Isopropylmalate. alpha-Isopropylmalate + CoA <=> Acetyl-CoA + 3-Methyl-2-oxobutanoic acid + H2O (R01213, EC 2.3.3.13). Catalysed by 2-isopropylmalate synthase: JS518_04860.
- L-Aspartate => 4-Phospho-L-aspartate. ATP + L-Aspartate <=> ADP + 4-Phospho-L-aspartate (R00480, EC 2.7.2.4). Catalysed by aspartate kinase: JS518_11960.
- 4-Phospho-L-aspartate => L-Aspartate 4-semialdehyde. L-Aspartate 4-semialdehyde + Orthophosphate + NADP+ <=> 4-Phospho-L-aspartate + NADPH + H+ (R02291, EC 1.2.1.11). Catalysed by aspartate-semialdehyde dehydrogenase: asd (JS518_06245).
- 2-Oxoglutarate => Succinyl-CoA. 2 Reduced ferredoxin + Succinyl-CoA + CO2 + 2 H+ <=> 2 Oxidized ferredoxin + 2-Oxoglutarate + CoA (R01197, EC 1.2.7.11, 1.2.7.3). Catalysed by 2-oxoglutarate/2-oxoacid ferredoxin oxidoreductase subunit alpha: JS518_08380; 2-oxoglutarate/2-oxoacid ferredoxin oxidoreductase subunit beta: JS518_08375; 2-oxoglutarate ferredoxin oxidoreductase subunit delta: JS518_08385; 2-oxoglutarate ferredoxin oxidoreductase subunit gamma: JS518_08370.
- Pyruvate => Acetyl-CoA. 2 Reduced ferredoxin + Acetyl-CoA + CO2 + 2 H+ <=> 2 Oxidized ferredoxin + Pyruvate + CoA (R01196, EC 1.2.7.1, 1.2.7.11). Catalysed by pyruvate ferredoxin oxidoreductase alpha subunit: porA (JS518_08815); pyruvate ferredoxin oxidoreductase beta subunit: JS518_08820; pyruvate ferredoxin oxidoreductase delta subunit: JS518_08810; pyruvate ferredoxin oxidoreductase gamma subunit: JS518_08805; 2-oxoglutarate/2-oxoacid ferredoxin oxidoreductase subunit alpha: JS518_08380; 2-oxoglutarate/2-oxoacid ferredoxin oxidoreductase subunit beta: JS518_08375; pyruvate-ferredoxin/flavodoxin oxidoreductase: nifJ (JS518_14610).
- Pyruvate => Acetyl-CoA. Pyruvate + CoA + Oxidized flavodoxin <=> Acetyl-CoA + CO2 + Reduced flavodoxin (R10866, EC 1.2.8.1). Catalysed by pyruvate-ferredoxin/flavodoxin oxidoreductase: nifJ.
- 2-Oxobutanoate => Propanoyl-CoA. 2 Oxidized ferredoxin + 2-Oxobutanoate + CoA <=> 2 Reduced ferredoxin + Propanoyl-CoA + CO2 + 2 H+ (R01199, EC 1.2.7.1). Catalysed by pyruvate ferredoxin oxidoreductase alpha subunit: porA; pyruvate ferredoxin oxidoreductase beta subunit: JS518_08820; pyruvate ferredoxin oxidoreductase delta subunit: JS518_08810; pyruvate ferredoxin oxidoreductase gamma subunit: JS518_08805.
- 2-Oxobutanoate <=> (S)-2-Aminobutanoate. (S)-2-Aminobutanoate + 2-Oxoglutarate <=> 2-Oxobutanoate + L-Glutamate (R10991, EC 2.6.1.42). Catalysed by branched-chain amino acid aminotransferase: JS518_06050.
- 4-Methyl-2-oxopentanoate <=> L-Leucine. L-Leucine + 2-Oxoglutarate <=> 4-Methyl-2-oxopentanoate + L-Glutamate (R01090, EC 2.6.1.42). Catalysed by branched-chain amino acid aminotransferase: JS518_06050.
- Links 2-Oxo-5-methylthiopentanoic acid and Homomethionine. 2-Oxo-5-methylthiopentanoic acid + L-Amino acid <=> Homomethionine + 2-Oxo acid (R08622, EC 2.6.1.-). Catalysed by branched-chain amino acid aminotransferase: JS518_06050.
- Links 2-Oxo-6-methylthiohexanoic acid and Dihomomethionine. 2-Oxo-6-methylthiohexanoic acid + L-Amino acid <=> Dihomomethionine + 2-Oxo acid (R08626, EC 2.6.1.-). Catalysed by branched-chain amino acid aminotransferase: JS518_06050.

The pathway described above: 2-Oxocarboxylic acid metabolism - Clostridiales bacterium FE2010
KEGG pathway cbaf01210
Class: Pathway map

[Modules complete in this genome]
- Ornithine biosynthesis, glutamate => ornithine (M00028)
- Citrate cycle, first carbon oxidation, oxaloacetate => 2-oxoglutarate (M00010)
- Pyruvate oxidation, pyruvate => acetyl-CoA (M00307)
